Generic genome-scale metabolic model of Homo sapiens (vttresearch/Comp2GPR): Reactions with no subsystem (part 4 of 11)
Organism: Homo sapiens
1522 reactions and 1083 genes.

reaction | equation | compartment | EC | gene rule | PMID
very-long-chain 3-oxoacyl-CoA synthase ((8Z,11Z,14Z,17Z)-eicosatetraenoyl-CoA) | (8Z,11Z,14Z,17Z)-eicosatetraenoyl-CoA + H+ + malonyl-CoA -> 3-oxo-docosa-10,13,16,19-all-cis-tetraenoyl-CoA + CO2 + CoA | cytosol | 2.3.1.199 | ELOVL5 or ELOVL1 or ELOVL4 or ELOVL3 or ELOVL7 or ELOVL6 or ELOVL2 | 10970790, 10970790
hydroxysteroid 17-beta dehydrogenase | 3-oxo-docosa-10,13,16,19-all-cis-tetraenoyl-CoA + H+ + NADPH -> 3(S)-hydroxy-docosa-10,13,16,19-all-cis-tetraenoyl-CoA + NADP+ | cytosol | 1.1.1.330 | HSD17B12 | 10970790, 10970790
very-long-chain 3-oxoacyl-CoA synthase (10,13,16,19-docosatetraenoyl-CoA) | 10,13,16,19-docosatetraenoyl-CoA + H+ + malonyl-CoA -> 3-oxo-tetracosa-12,15,18,21-all-cis-tetraenoyl-CoA + CO2 + CoA | cytosol | 2.3.1.199 | ELOVL5 or ELOVL1 or ELOVL4 or ELOVL3 or ELOVL7 or ELOVL6 or ELOVL2 | 10970790, 10970790
hydroxysteroid 17-beta dehydrogenase | 3-oxo-tetracosa-12,15,18,21-all-cis-tetraenoyl-CoA + H+ + NADPH -> 3(S)-hydroxy-tetracosa-12,15,18,21-all-cis-tetraenoyl-CoA + NADP+ | cytosol | 1.1.1.330 | HSD17B12 | 10970790, 10970790
very-long-chain 3-oxoacyl-CoA synthase (linolenoyl-CoA) | H+ + linolenoyl-CoA + malonyl-CoA -> 3-oxoeicosa-cis,cis,cis-11,14,17-trienoyl-CoA + CO2 + CoA | cytosol | 2.3.1.199 | ELOVL5 or ELOVL1 or ELOVL4 or ELOVL3 or ELOVL7 or ELOVL6 or ELOVL2 | 10970790, 10970790
hydroxysteroid 17-beta dehydrogenase | 3-oxoeicosa-cis,cis,cis-11,14,17-trienoyl-CoA + H+ + NADPH -> (3S)-hydroxy-eicosa-cis,cis,cis-11,14,17-trienoyl-CoA + NADP+ | cytosol | 1.1.1.330 | HSD17B12 | 10970790, 10970790
very-long-chain (3R)-3-hydroxyacyl-CoA dehydratase | (3S)-hydroxy-eicosa-cis,cis,cis-11,14,17-trienoyl-CoA -> H2O + trans,cis,cis,cis-2,11,14,17-eicosatetraenoyl-CoA | cytosol | 4.2.1.134 | HACD3 or HIGD2A or HACD1 or HACD4 or HACD2 | 10970790, 10970790
Acetyl-CoA:histone acetyltransferase | CoA + H+ + histone-N6-acetyl-L-lysine <-> acetyl-CoA + histone-L-lysine | cytosol | 2.3.1.48 | (CREBBP and NCOA3) or KAT6A or NCOA1 or EP300 or KAT8 or KAT2A or KAT2B or GTF3C4 or HAT1 or CDY2B or CLOCK or KAT7 or KAT6B or CDY1 or CDY1B or KAT5 or CDY2A | -
Acetyl-CoA:arylamine N-acetyltransferase | acetanilide + CoA <-> acetyl-CoA + aniline | cytosol | 2.3.1.5 | NAT2 or NAT1 | -
leukotriene E4 to 11-trans-LTE4 conversion | H+ + leukotriene E4 -> 11-trans-LTE4 | cytosol | - | - | -
prostaglandin-endoperoxide synthase (arachidonate) | arachidonate + H+ + NADPH + O2 -> 15(R)-HETE + H2O + NADP+ | cytosol | 1.14.99.1 | PTGS2 or PTGS1 | -
arachidonate 5-lipoxygenase (15(R)-HETE) | 15(R)-HETE + O2 -> (5S,6S)-epoxy-(15R)-hydroxy-ETE + H2O | cytosol | 1.13.11.34 | ALOX5 | 11323741, 11323741, 9870464
microsomal epoxide hydrolase ((5S,6S)-epoxy-(15R)-hydroxy-ETE) | (5S,6S)-epoxy-(15R)-hydroxy-ETE + H2O <-> 15-epi-lipoxin A4 | cytosol | 3.3.2.9, 3.3.2.10 | EPHX2 or EPHX1 | 11323741, 9870464, 11323741
microsomal epoxide hydrolase ((5S,6S)-epoxy-(15R)-hydroxy-ETE) | (5S,6S)-epoxy-(15R)-hydroxy-ETE + H2O <-> 15-epi-lipoxin B4 | cytosol | 3.3.2.9, 3.3.2.10 | EPHX2 or EPHX1 | 11323741, 11323741, 9870464
fatty acid amide hydrolase (arachidonate) | arachidonate + glycerol + 5 H+ -> 2 H2O + noladin-ether | cytosol | 3.5.1.99 | FAAH | -
arachidonate to 8-peroxy-(5Z,9E,11Z,14Z)-eicosatetraenoate conversion | arachidonate + O2 -> 8-peroxy-(5Z,9E,11Z,14Z)-eicosatetraenoate + H+ | cytosol | - | - | 2123555
8-peroxy-(5Z,9E,11Z,14Z)... to 5,9-cyclo-6,8-cycloperoxy-12... conversion | 8-peroxy-(5Z,9E,11Z,14Z)-eicosatetraenoate + ascorbate + O2 -> 5,9-cyclo-6,8-cycloperoxy-12-hydroperoxy-(10E,14Z)-eicosadienoate + monodehydroascorbate | cytosol | - | - | 2123555
5,9-cyclo-6,8-cycloperoxy-12... to 5,9-cyclo-6,8,12-trihydroxy... conversion | 5,9-cyclo-6,8-cycloperoxy-12-hydroperoxy-(10E,14Z)-eicosadienoate + 2 ascorbate -> 5,9-cyclo-6,8,12-trihydroxy-(10E,14Z)-eicosadienoic acid + 2 dehydroascorbic acid + H2O | cytosol | - | - | 2123555
7-hydroperoxy-H4-neuroprostane to 7-hydroxy-E4-neuroprostane conversion | 7-hydroperoxy-H4-neuroprostane + ascorbate <-> 7-hydroxy-E4-neuroprostane + dehydroascorbic acid + H2O | cytosol | - | - | 10694406, 12088281, 10694406, 12088281
7-hydroperoxy-H4-neuroprostane to 7-hydroxy-D4-neuroprostane conversion | 7-hydroperoxy-H4-neuroprostane + ascorbate <-> 7-hydroxy-D4-neuroprostane + dehydroascorbic acid + H2O | cytosol | - | - | 12088281, 10694406
10-hydroperoxy-H4-neuroprostane to 10-hydroxy-E4-neuroprostane conversion | 10-hydroperoxy-H4-neuroprostane + ascorbate <-> 10-hydroxy-E4-neuroprostane + dehydroascorbic acid + H2O | cytosol | - | - | 12088281, 10694406
10-hydroperoxy-H4-neuroprostane to 10-hydroxy-D4-neuroprostane conversion | 10-hydroperoxy-H4-neuroprostane + ascorbate <-> 10-hydroxy-D4-neuroprostane + dehydroascorbic acid + H2O | cytosol | - | - | 12088281, 10694406
11-hydroperoxy-H4-neuroprostane to 11-hydroxy-E4-neuroprostane conversion | 11-hydroperoxy-H4-neuroprostane + ascorbate <-> 11-hydroxy-E4-neuroprostane + dehydroascorbic acid + H2O | cytosol | - | - | 10694406, 12088281, 10694406, 12088281
11-hydroperoxy-H4-neuroprostane to 11-hydroxy-D4-neuroprostane conversion | 11-hydroperoxy-H4-neuroprostane + ascorbate <-> 11-hydroxy-D4-neuroprostane + dehydroascorbic acid + H2O | cytosol | - | - | 12088281, 10694406
13-hydroperoxy-H4-neuroprostane to 13-hydroxy-E4-neuroprostane conversion | 13-hydroperoxy-H4-neuroprostane + ascorbate <-> 13-hydroxy-E4-neuroprostane + dehydroascorbic acid + H2O | cytosol | - | - | 12088281, 10694406
14-hydroperoxy-H4-neuroprostane to 14-hydroxy-E4-neuroprostane conversion | 14-hydroperoxy-H4-neuroprostane + ascorbate <-> 14-hydroxy-E4-neuroprostane + dehydroascorbic acid + H2O | cytosol | - | - | 12088281, 10694406
14-hydroperoxy-H4-neuroprostane to 14-hydroxy-D4-neuroprostane conversion | 14-hydroperoxy-H4-neuroprostane + ascorbate <-> 14-hydroxy-D4-neuroprostane + dehydroascorbic acid + H2O | cytosol | - | - | 12088281, 10694406
20-hydroperoxy-H4-neuroprostane to 20-hydroxy-D4-neuroprostane conversion | 20-hydroperoxy-H4-neuroprostane + ascorbate <-> 20-hydroxy-D4-neuroprostane + dehydroascorbic acid + H2O | cytosol | - | - | 12088281, 10694406
20-hydroperoxy-H4-neuroprostane to 20-hydroxy-E4-neuroprostane conversion | 20-hydroperoxy-H4-neuroprostane + ascorbate <-> 20-hydroxy-E4-neuroprostane + dehydroascorbic acid + H2O | cytosol | - | - | 12088281, 10694406
ascorbate to dehydroascorbic acid conversion | ascorbate + lipoic acid <-> dehydroascorbic acid + dihydrolipoate | cytosol | 1.8.5.- | - | 11160563
[peptide]-glycine,ascorbate:oxygen oxidoreductase (2-hydroxylating) | dehydroascorbic acid + H2O + peptidylamidoglycolate <-> ascorbate + O2 + peptidylglycine | cytosol | 1.14.17.3 | PAM | -
9-peroxy-(5Z,7E,11Z,14Z)... to 9,11-cycloperoxy-5-hydroperoxy... conversion | 9-peroxy-(5Z,7E,11Z,14Z)-eicosatetraenoate + ascorbate + O2 -> 9,11-cycloperoxy-5-hydroperoxy-(6E,14Z)-eicosadienoate + monodehydroascorbate | cytosol | - | - | 2123555
9,11-cycloperoxy-5-hydroperoxy... to 5,9,11-trihydroxyprosta... conversion | 9,11-cycloperoxy-5-hydroperoxy-(6E,14Z)-eicosadienoate + 2 ascorbate -> 5,9,11-trihydroxyprosta-(6E,14Z)-dien-1-oate + 2 dehydroascorbic acid + H2O | cytosol | - | - | 2123555
12,13-epoxy-9-hydroperoxy... to 12,13-epoxylinoleic acid-radical conversion | 12,13-epoxy-9-hydroperoxy-(10E)-octadecenoate + monodehydroascorbate <-> 12,13-epoxylinoleic acid-radical + ascorbate + O2 | cytosol | - | - | 11742529
12,13-epoxylinoleic acid-radical to 13-oxy-radical-octadecadienoate conversion | 12,13-epoxylinoleic acid-radical <-> 13-oxy-radical-octadecadienoate | cytosol | - | - | 11742529
13(S)-HPODE to 13-oxy-radical-octadecadienoate conversion | 13(S)-HPODE + ferricytochrome C + H+ <-> 13-oxy-radical-octadecadienoate + ferrocytochrome C + H2O | cytosol | - | - | -
13-oxo-(9Z,11E)-tridecadienoate to 13-oxy-radical-octadecadienoate conversion | 13-oxo-(9Z,11E)-tridecadienoate + pentyl radical <-> 13-oxy-radical-octadecadienoate | cytosol | - | - | 11742529
12,13-epoxy-9-alkoxy-(10E)... to 12,13-epoxy-9-hydroperoxy... conversion | 12,13-epoxy-9-alkoxy-(10E)-octadecenoate + ferricytochrome C + H2O <-> 12,13-epoxy-9-hydroperoxy-(10E)-octadecenoate + ferrocytochrome C + H+ | cytosol | - | - | -
NADPH:ferricytochrome oxidoreductase | 2 ferrocytochrome C + H+ + NADP+ <-> 2 ferricytochrome C + NADPH | cytosol | 1.6.2.4 | CYP1A1 and CYP2C9 and CYP2C8 and POR | -
11-peroxy-(5Z,8Z,12E,14Z)... to 9,11-cycloperoxy-15... conversion | 11-peroxy-(5Z,8Z,12E,14Z)-eicosatetraenoate + ascorbate + O2 -> 9,11-cycloperoxy-15-hydroperoxy-(5Z,13E)-eicosadienoate + monodehydroascorbate | cytosol | - | - | 2123555
9,11,15-trihydroxyprosta-(5Z,13E)-dien-1-oate hydrolysis | 9,11,15-trihydroxyprosta-(5Z,13E)-dien-1-oate + H2O <-> 9,11-cycloperoxy-15-hydroperoxy-(5Z,13E)-eicosadienoate + 4 H+ | cytosol | - | - | 2123555
hydroxide to dehydroascorbic acid conversion | hydroxide + monodehydroascorbate -> dehydroascorbic acid + H2O | cytosol | - | - | 11160563
alpha-tocotrienol to alpha-tocotrienoxyl radical conversion | alpha-tocotrienol + monodehydroascorbate <-> alpha-tocotrienoxyl radical + ascorbate | cytosol | - | - | 11160563
12-peroxy-(5Z,8Z,10E,14Z)... to 11,15-cyclo-12,14-cycloperoxy... conversion | 12-peroxy-(5Z,8Z,10E,14Z)-eicosatetraenoate + ascorbate + O2 -> 11,15-cyclo-12,14-cycloperoxy-8-hydroperoxy-(5Z,9E)-eicosadienoate + monodehydroascorbate | cytosol | - | - | 2123555
11,15-cyclo-12,14-cycloperoxy... to 11,15-cyclo-8,12,14-trihydroxy... conversion | 11,15-cyclo-12,14-cycloperoxy-8-hydroperoxy-(5Z,9E)-eicosadienoate + 4 H+ <-> 11,15-cyclo-8,12,14-trihydroxy-(5Z,9E)-eicosadienoic acid + H2O | cytosol | - | - | 2123555
ascorbate to monodehydroascorbate conversion | ascorbate + urate radical <-> monodehydroascorbate + urate | cytosol | - | - | 8325534
glutathione transferase (urate) | urate -> H+ + urate radical | cytosol | 2.5.1.18 | - | 8325534
urate radical hydrolysis | H2O + urate radical <-> hydroxide + urate | cytosol | - | - | 8325534
hydroxide to melatonin radical conversion | hydroxide + melatonin <-> melatonin radical | cytosol | - | - | 12044950
peptidyl-dipeptidase A (melatonin) | H2O + melatonin <-> H+ + melatonin radical | cytosol | 3.4.15.1 | - | 12044950
melatonin radical to cyclic-3-hydroxymelatonin conversion | melatonin radical -> cyclic-3-hydroxymelatonin + H+ | cytosol | - | - | 12044950
cyclic-3-hydroxymelatonin hydrolysis | cyclic-3-hydroxymelatonin + H2O <-> hydroxide + melatonin radical | cytosol | - | - | 12044950
8alpha-hydroxy-gamma-tocopherone to gamma-tocopheroxyl-radical conversion | 8alpha-hydroxy-gamma-tocopherone <-> gamma-tocopheroxyl-radical + hydroxide | cytosol | - | - | 10385606, 9789014, 11722951
gamma-tocopheroxyl-radical to gamma-tocopherol conversion | gamma-tocopheroxyl-radical + H+ <-> gamma-tocopherol | cytosol | - | - | 9789014
5-nitro-gamma-tocopherol hydrolysis | 5-nitro-gamma-tocopherol + H2O <-> gamma-tocopherol + H+ + peroxynitrite | cytosol | - | - | 11890747
leukotriene-B4 20-monooxygenase (gamma-tocopherol) | gamma-tocopherol + H+ + NADPH + O2 -> 13-hydroxy-gamma-tocopherol + H2O + NADP+ | cytosol | 1.14.14.94 | CYP4F11 or CYP4F22 or CYP4F2 or CYP4F8 or CYP4F3 | 11997390
hydroxide to hydroxyl radical conversion | hydroxide <-> hydroxyl radical | cytosol | - | - | -
urate radical hydrolysis | H2O + urate radical <-> hydroxyl radical + urate | cytosol | - | - | -
peroxidase (urate) | H2O2 + urate <-> alloxan + 2 H+ + urea | cytosol | 1.11.1.7 | EPX or PRDX6 or PXDN or LPO | 10600166
10-peroxy-docosahexaenoate to 14-hydroperoxy-H4-neuroprostane conversion | 10-peroxy-docosahexaenoate + ascorbate + O2 -> 14-hydroperoxy-H4-neuroprostane + monodehydroascorbate | cytosol | - | - | 12088281, 10694406
dihydrolipoamide dehydrogenase (lipoic acid) | H+ + lipoic acid + NADH <-> dihydrolipoate + NAD+ | cytosol | 1.8.1.4 | DLD | -
arachidonate to 9-peroxy-(5Z,7E,11Z,14Z)-eicosatetraenoate conversion | arachidonate + O2- -> 9-peroxy-(5Z,7E,11Z,14Z)-eicosatetraenoate + H+ | cytosol | - | - | 2123555
arachidonate to 11-peroxy-(5Z,8Z,12E,14Z)-eicosatetraenoate conversion | arachidonate + O2- -> 11-peroxy-(5Z,8Z,12E,14Z)-eicosatetraenoate + H+ | cytosol | - | - | 2123555
arachidonate to 12-peroxy-(5Z,8Z,10E,14Z)-eicosatetraenoate conversion | arachidonate + O2- -> 12-peroxy-(5Z,8Z,10E,14Z)-eicosatetraenoate + H+ | cytosol | - | - | 2123555
arachidonate to 9-peroxy-(5Z,7E,11Z,14Z)-eicosatetraenoate conversion | 3 arachidonate + 5 H+ + 5 O2- -> 3 9-peroxy-(5Z,7E,11Z,14Z)-eicosatetraenoate + 4 H2O | cytosol | - | - | 2123555
arachidonate to 12-peroxy-(5Z,8Z,10E,14Z)-eicosatetraenoate conversion | 3 arachidonate + 5 H+ + 5 O2- -> 3 12-peroxy-(5Z,8Z,10E,14Z)-eicosatetraenoate + 4 H2O | cytosol | - | - | 2123555
arachidonate to 8-peroxy-(5Z,9E,11Z,14Z)-eicosatetraenoate conversion | 4 arachidonate + 5 O2 -> 4 8-peroxy-(5Z,9E,11Z,14Z)-eicosatetraenoate + 2 H2O | cytosol | - | - | 2123555
arachidonate to 11-peroxy-(5Z,8Z,12E,14Z)-eicosatetraenoate conversion | 3 arachidonate + 5 H+ + 5 O2- -> 3 11-peroxy-(5Z,8Z,12E,14Z)-eicosatetraenoate + 4 H2O | cytosol | - | - | 2123555
7-peroxy-docosahexaenoate to DHA conversion | 7-peroxy-docosahexaenoate + H+ <-> DHA + O2- | cytosol | - | - | 10694406
8-peroxy-docosahexaenoate to DHA conversion | 8-peroxy-docosahexaenoate + H+ <-> DHA + O2- | cytosol | - | - | 10694406
DHA to 10-peroxy-docosahexaenoate conversion | DHA + O2- -> 10-peroxy-docosahexaenoate + H+ | cytosol | - | - | 10694406
11-peroxy-docosahexaenoate to DHA conversion | 11-peroxy-docosahexaenoate + H+ <-> DHA + O2- | cytosol | - | - | 10694406
14-peroxy-docosahexaenoate to DHA conversion | 14-peroxy-docosahexaenoate + H+ <-> DHA + O2- | cytosol | - | - | 10694406
16-peroxy-docosahexaenoate to DHA conversion | 16-peroxy-docosahexaenoate + H+ <-> DHA + O2- | cytosol | - | - | 10694406
17-peroxy-docosahexaenoate to DHA conversion | 17-peroxy-docosahexaenoate + H+ <-> DHA + O2- | cytosol | - | - | 10694406
DHA to 11-peroxy-docosahexaenoate conversion | 2 DHA + 3 O2 -> 11-peroxy-docosahexaenoate + 4-hydroperoxy-H4-neuroprostane + H+ | cytosol | - | - | 12088281, 10694406
4-hydroperoxy-H4-neuroprostane to 4-hydroxy-D4-neuroprostane conversion | 4-hydroperoxy-H4-neuroprostane + 2 H+ <-> 4-hydroxy-D4-neuroprostane + H2O | cytosol | - | - | 12088281, 10694406
4-hydroperoxy-H4-neuroprostane to 4-hydroxy-E4-neuroprostane conversion | 4-hydroperoxy-H4-neuroprostane + 2 H+ <-> 4-hydroxy-E4-neuroprostane + H2O | cytosol | - | - | 12088281, 10694406
DHA to 11-peroxy-docosahexaenoate conversion | 2 DHA + 3 O2 -> 11-peroxy-docosahexaenoate + 7-hydroperoxy-H4-neuroprostane + H+ | cytosol | - | - | 12088281, 10694406
DHA to 10-hydroperoxy-H4-neuroprostane conversion | 2 DHA + 3 O2 -> 10-hydroperoxy-H4-neuroprostane + 14-peroxy-docosahexaenoate + H+ | cytosol | - | - | 12088281, 10694406
DHA to 11-hydroperoxy-H4-neuroprostane conversion | 2 DHA + 3 O2 -> 11-hydroperoxy-H4-neuroprostane + 7-peroxy-docosahexaenoate + H+ | cytosol | - | - | 12088281, 10694406
DHA to 13-hydroperoxy-H4-neuroprostane conversion | 2 DHA + 3 O2 -> 13-hydroperoxy-H4-neuroprostane + 17-peroxy-docosahexaenoate + H+ | cytosol | - | - | 12088281, 10694406
13-hydroperoxy-H4-neuroprostane to 13-hydroxy-D4-neuroprostane conversion | 13-hydroperoxy-H4-neuroprostane + 2 H+ <-> 13-hydroxy-D4-neuroprostane + H2O | cytosol | - | - | 12088281, 10694406
DHA to 14-peroxy-docosahexaenoate conversion | 2 DHA + 3 O2 -> 14-peroxy-docosahexaenoate + 17-hydroperoxy-H4-neuroprostane + H+ | cytosol | - | - | 12088281, 10694406
17-hydroperoxy-H4-neuroprostane to 17-hydroxy-E4-neuroprostane conversion | 17-hydroperoxy-H4-neuroprostane + 2 H+ <-> 17-hydroxy-E4-neuroprostane + H2O | cytosol | - | - | 12088281, 10694406
17-hydroperoxy-H4-neuroprostane to 17-hydroxy-D4-neuroprostane conversion | 17-hydroperoxy-H4-neuroprostane + 2 H+ <-> 17-hydroxy-D4-neuroprostane + H2O | cytosol | - | - | 12088281, 10694406
DHA to 16-peroxy-docosahexaenoate conversion | 2 DHA + 3 O2 -> 16-peroxy-docosahexaenoate + 20-hydroperoxy-H4-neuroprostane + H+ | cytosol | - | - | 12088281, 10694406
DHA to 10-peroxy-docosahexaenoate conversion | 3 DHA + 5 H+ + 5 O2- -> 3 10-peroxy-docosahexaenoate + 4 H2O | cytosol | - | - | 10694406
prostaglandin-endoperoxide synthase (dihomo-gamma-linolenate) | dihomo-gamma-linolenate + 2 O2 -> prostaglandin G1 | cytosol | 1.14.99.1 | PTGS2 or PTGS1 | 9115911, 9732298
long-chain-fatty-acid-CoA ligase (elaidate) | ATP + CoA + elaidate -> (9E)-octadecenoyl-CoA + AMP + PPi | cytosol | 6.2.1.3 | ACSL4 or ACSBG1 or ACSL3 or ACSBG2 or SLC27A2 or ACSL1 or ACSL6 or ACSL5 | -
(9E)-octadecenoyl-CoA hydrolase | (9E)-octadecenoyl-CoA + H2O -> CoA + elaidate + H+ | cytosol | 3.1.2.2 | ACOT1 or ACOT7 or BAAT or ACOT13 or THEM4 | -
glycerol-3-phosphate 1-O-acyltransferase ((9E)-octadecenoyl-CoA) | (9E)-octadecenoyl-CoA + sn-glycerol-3-phosphate -> 1-acylglycerol-3P-9-octade + CoA | cytosol | 2.3.1.15 | GPAM or GPAT3 or GPAT4 or GPAT2 | 12573444, 17170135, 17389595
arachidonate 5-lipoxygenase (EPA) | EPA + O2 -> 5(S)-HpEPE | cytosol | 1.13.11.34 | ALOX5 | 10617998
5(S)-HEPE hydrolysis | 5(S)-HEPE + H2O <-> 5(S)-HpEPE + 2 H+ | cytosol | - | - | 6330066
5(S)-HpEPE to leukotriene A5 conversion | 5(S)-HpEPE <-> H2O + leukotriene A5 | cytosol | - | - | 8847485
leukotriene A5 hydrolysis | H2O + leukotriene A5 -> 5,12-dihydroxy-(6E)-LTB5 | cytosol | - | - | 8847485
leukotriene A4 hydrolase (leukotriene A5) | H2O + leukotriene A5 <-> leukotriene B5 | cytosol | 3.3.2.6 | LTA4H | 6330066, 6096400
leukotriene C4 synthase (GSH) | GSH + leukotriene A5 <-> leukotriene C5 | cytosol | 4.4.1.20 | LTC4S | 6096400, 6330066
prostaglandin-endoperoxide synthase (EPA) | EPA + H+ + NADPH + 2 O2 -> H2O + NADP+ + PGH3 | cytosol | 1.14.99.1 | PTGS2 or PTGS1 or TBCB | -
prostaglandin-E synthase (PGH3) | PGH3 <-> prostaglandin E3 | cytosol | 5.3.99.3 | PTGES3 or PTGES2 or PTGES | 12234478
(10Z)-heptadecenoic acid formation | fatty acid-LD-TG2 pool (liver tissue) -> 0.0001 (10Z)-heptadecenoic acid + 0.0001 (11Z,14Z)-eicosadienoic acid + 0.0001 (11Z,14Z,17Z)-eicosatrienoic acid + 0.0001 (13Z)-eicosenoic acid + 0.0001 (13Z)-octadecenoic acid + 0.0001 (13Z,16Z)-docosadienoic acid + 0.0016 (4Z,7Z,10Z,13Z,16Z)-DPA + 0.0001 (6Z,9Z)-octadecadienoic acid + 0.0001 (6Z,9Z,12Z,15Z,18Z)-TPA + 0.0001 (6Z,9Z,12Z,15Z,18Z,21Z)-THA + 0.0001 (7Z)-octadecenoic acid + 0.0001 (7Z)-tetradecenoic acid + 0.0001 (9E)-tetradecenoic acid + 0.0001 (9Z,12Z,15Z,18Z)-TTA + 0.0001 (9Z,12Z,15Z,18Z,21Z)-TPA + 0.0001 10,13,16,19-docosatetraenoic acid + 0.0001 10,13,16-docosatriynoic acid + 0.0001 12,15,18,21-tetracosatetraenoic acid + 0.0001 13,16,19-docosatrienoic acid + 0.0001 7-palmitoleic acid + 0.0001 8,11-eicosadienoic acid + 0.0001 9-eicosenoic acid + 0.0001 9-heptadecylenic acid + 0.0032 adrenic acid + 0.0521 arachidonate + 0.0001 behenic acid + 0.0001 cerotic acid + 0.0001 cis-cetoleic acid + 0.0001 cis-erucic acid + 0.0001 cis-gondoic acid + 0.0217 cis-vaccenic acid + 0.0081 DHA + 0.0023 dihomo-gamma-linolenate + 0.0018 DPA + 0.0001 eicosanoate + 0.0001 elaidate + 0.0003 EPA + 0.003 gamma-linolenate + 0.0001 heneicosanoic acid + 0.0001 lauric acid + 0.0001 lignocerate + 0.281 linoleate + 0.0119 linolenate + 0.0001 margaric acid + 0.0001 mead acid + 0.0024 myristic acid + 0.0001 nervonic acid + 0.0001 nonadecylic acid + 0.4226 oleate + 0.0001 omega-3-arachidonic acid + 0.12 palmitate + 0.0229 palmitolate + 0.0001 pentadecylic acid + 0.0001 physeteric acid + 0.0384 stearate + 0.0025 stearidonic acid + 0.0001 tricosanoic acid + 0.0001 tridecylic acid + 0.0001 ximenic acid | cytosol | - | - | 16137923
(10Z)-heptadecenoic acid formation | fatty acid-LD-TG3 pool (liver tissue) -> 0.0001 (10Z)-heptadecenoic acid + 0.0001 (11Z,14Z)-eicosadienoic acid + 0.0001 (11Z,14Z,17Z)-eicosatrienoic acid + 0.0001 (13Z)-eicosenoic acid + 0.0001 (13Z)-octadecenoic acid + 0.0001 (13Z,16Z)-docosadienoic acid + 0.0011 (4Z,7Z,10Z,13Z,16Z)-DPA + 0.0001 (6Z,9Z)-octadecadienoic acid + 0.0001 (6Z,9Z,12Z,15Z,18Z)-TPA + 0.0001 (6Z,9Z,12Z,15Z,18Z,21Z)-THA + 0.0001 (7Z)-octadecenoic acid + 0.0001 (7Z)-tetradecenoic acid + 0.0001 (9E)-tetradecenoic acid + 0.0001 (9Z,12Z,15Z,18Z)-TTA + 0.0001 (9Z,12Z,15Z,18Z,21Z)-TPA + 0.0001 10,13,16,19-docosatetraenoic acid + 0.0001 10,13,16-docosatriynoic acid + 0.0001 12,15,18,21-tetracosatetraenoic acid + 0.0001 13,16,19-docosatrienoic acid + 0.0001 7-palmitoleic acid + 0.0001 8,11-eicosadienoic acid + 0.0001 9-eicosenoic acid + 0.0001 9-heptadecylenic acid + 0.0022 adrenic acid + 0.0264 arachidonate + 0.0001 behenic acid + 0.0001 cerotic acid + 0.0001 cis-cetoleic acid + 0.0001 cis-erucic acid + 0.0001 cis-gondoic acid + 0.0194 cis-vaccenic acid + 0.0221 DHA + 0.0141 dihomo-gamma-linolenate + 0.0038 DPA + 0.0001 eicosanoate + 0.0001 elaidate + 0.0035 EPA + 0.0081 gamma-linolenate + 0.0001 heneicosanoic acid + 0.0001 lauric acid + 0.0001 lignocerate + 0.278 linoleate + 0.0023 linolenate + 0.0001 margaric acid + 0.0001 mead acid + 0.003 myristic acid + 0.0001 nervonic acid + 0.0001 nonadecylic acid + 0.4519 oleate + 0.0001 omega-3-arachidonic acid + 0.0849 palmitate + 0.014 palmitolate + 0.0001 pentadecylic acid + 0.0001 physeteric acid + 0.0584 stearate + 0.0026 stearidonic acid + 0.0001 tricosanoic acid + 0.0001 tridecylic acid + 0.0001 ximenic acid | cytosol | - | - | 16137923
(10Z)-heptadecenoic acid formation | fatty acid-LD-PE pool (liver tissue) -> 0.0005 (10Z)-heptadecenoic acid + 0.0005 (11Z,14Z)-eicosadienoic acid + 0.0005 (11Z,14Z,17Z)-eicosatrienoic acid + 0.0005 (13Z)-eicosenoic acid + 0.0005 (13Z)-octadecenoic acid + 0.0005 (13Z,16Z)-docosadienoic acid + 0.0052 (4Z,7Z,10Z,13Z,16Z)-DPA + 0.0005 (6Z,9Z)-octadecadienoic acid + 0.0005 (6Z,9Z,12Z,15Z,18Z)-TPA + 0.0005 (6Z,9Z,12Z,15Z,18Z,21Z)-THA + 0.0005 (7Z)-octadecenoic acid + 0.0005 (7Z)-tetradecenoic acid + 0.0005 (9E)-tetradecenoic acid + 0.0005 (9Z,12Z,15Z,18Z)-TTA + 0.0005 (9Z,12Z,15Z,18Z,21Z)-TPA + 0.0005 10,13,16,19-docosatetraenoic acid + 0.0005 10,13,16-docosatriynoic acid + 0.0005 12,15,18,21-tetracosatetraenoic acid + 0.0005 13,16,19-docosatrienoic acid + 0.0005 7-palmitoleic acid + 0.0005 8,11-eicosadienoic acid + 0.0005 9-eicosenoic acid + 0.0005 9-heptadecylenic acid + 0.0007 adrenic acid + 0.2125 arachidonate + 0.0005 behenic acid + 0.0005 cerotic acid + 0.0005 cis-cetoleic acid + 0.0005 cis-erucic acid + 0.0005 cis-gondoic acid + 0.0285 cis-vaccenic acid + 0.0459 DHA + 0.0411 dihomo-gamma-linolenate + 0.0067 DPA + 0.0005 eicosanoate + 0.0005 elaidate + 0.0221 EPA + 0.0011 gamma-linolenate + 0.0005 heneicosanoic acid + 0.0005 lauric acid + 0.0005 lignocerate + 0.1312 linoleate + 0.0166 linolenate + 0.0005 margaric acid + 0.0005 mead acid + 0.0319 myristic acid + 0.0005 nervonic acid + 0.0005 nonadecylic acid + 0.0619 oleate + 0.0163 omega-3-arachidonic acid + 0.1243 palmitate + 0.0327 palmitolate + 0.0005 pentadecylic acid + 0.0005 physeteric acid + 0.1983 stearate + 0.0025 stearidonic acid + 0.0005 tricosanoic acid + 0.0005 tridecylic acid + 0.0005 ximenic acid | cytosol | - | - | 16137923
(10Z)-heptadecenoic acid formation | fatty acid-LD-PS pool (liver tissue) -> 0.0005 (10Z)-heptadecenoic acid + 0.0005 (11Z,14Z)-eicosadienoic acid + 0.0005 (11Z,14Z,17Z)-eicosatrienoic acid + 0.0005 (13Z)-eicosenoic acid + 0.0005 (13Z)-octadecenoic acid + 0.0005 (13Z,16Z)-docosadienoic acid + 0.0055 (4Z,7Z,10Z,13Z,16Z)-DPA + 0.0005 (6Z,9Z)-octadecadienoic acid + 0.0005 (6Z,9Z,12Z,15Z,18Z)-TPA + 0.0005 (6Z,9Z,12Z,15Z,18Z,21Z)-THA + 0.0005 (7Z)-octadecenoic acid + 0.0005 (7Z)-tetradecenoic acid + 0.0005 (9E)-tetradecenoic acid + 0.0005 (9Z,12Z,15Z,18Z)-TTA + 0.0005 (9Z,12Z,15Z,18Z,21Z)-TPA + 0.0005 10,13,16,19-docosatetraenoic acid + 0.0005 10,13,16-docosatriynoic acid + 0.0005 12,15,18,21-tetracosatetraenoic acid + 0.0005 13,16,19-docosatrienoic acid + 0.0005 7-palmitoleic acid + 0.0005 8,11-eicosadienoic acid + 0.0005 9-eicosenoic acid + 0.0005 9-heptadecylenic acid + 0.0043 adrenic acid + 0.2005 arachidonate + 0.0005 behenic acid + 0.0005 cerotic acid + 0.0005 cis-cetoleic acid + 0.0005 cis-erucic acid + 0.0005 cis-gondoic acid + 0.0131 cis-vaccenic acid + 0.0931 DHA + 0.0089 dihomo-gamma-linolenate + 0.0329 DPA + 0.0005 eicosanoate + 0.0005 elaidate + 0.0286 EPA + 0.0011 gamma-linolenate + 0.0005 heneicosanoic acid + 0.0005 lauric acid + 0.0005 lignocerate + 0.0177 linoleate + 0.0035 linolenate + 0.0005 margaric acid + 0.0005 mead acid + 0.0055 myristic acid + 0.0005 nervonic acid + 0.0005 nonadecylic acid + 0.0323 oleate + 0.0174 omega-3-arachidonic acid + 0.0337 palmitate + 0.0058 palmitolate + 0.0005 pentadecylic acid + 0.0005 physeteric acid + 0.4731 stearate + 0.0025 stearidonic acid + 0.0005 tricosanoic acid + 0.0005 tridecylic acid + 0.0005 ximenic acid | cytosol | - | - | 16137923
(10Z)-heptadecenoic acid formation | fatty acid-LD-PI pool (liver tissue) -> 0.0005 (10Z)-heptadecenoic acid + 0.0005 (11Z,14Z)-eicosadienoic acid + 0.0005 (11Z,14Z,17Z)-eicosatrienoic acid + 0.0005 (13Z)-eicosenoic acid + 0.0005 (13Z)-octadecenoic acid + 0.0005 (13Z,16Z)-docosadienoic acid + 0.0124 (4Z,7Z,10Z,13Z,16Z)-DPA + 0.0005 (6Z,9Z)-octadecadienoic acid + 0.0005 (6Z,9Z,12Z,15Z,18Z)-TPA + 0.0005 (6Z,9Z,12Z,15Z,18Z,21Z)-THA + 0.0005 (7Z)-octadecenoic acid + 0.0005 (7Z)-tetradecenoic acid + 0.0005 (9E)-tetradecenoic acid + 0.0005 (9Z,12Z,15Z,18Z)-TTA + 0.0005 (9Z,12Z,15Z,18Z,21Z)-TPA + 0.0005 10,13,16,19-docosatetraenoic acid + 0.0005 10,13,16-docosatriynoic acid + 0.0005 12,15,18,21-tetracosatetraenoic acid + 0.0005 13,16,19-docosatrienoic acid + 0.0005 7-palmitoleic acid + 0.0005 8,11-eicosadienoic acid + 0.0005 9-eicosenoic acid + 0.0005 9-heptadecylenic acid + 0.0031 adrenic acid + 0.2118 arachidonate + 0.0005 behenic acid + 0.0005 cerotic acid + 0.0005 cis-cetoleic acid + 0.0005 cis-erucic acid + 0.0005 cis-gondoic acid + 0.0266 cis-vaccenic acid + 0.0269 DHA + 0.0228 dihomo-gamma-linolenate + 0.0101 DPA + 0.0005 eicosanoate + 0.0005 elaidate + 0.0043 EPA + 0.0012 gamma-linolenate + 0.0005 heneicosanoic acid + 0.0005 lauric acid + 0.0005 lignocerate + 0.0678 linoleate + 0.0019 linolenate + 0.0005 margaric acid + 0.0005 mead acid + 0.0056 myristic acid + 0.0005 nervonic acid + 0.0005 nonadecylic acid + 0.136 oleate + 0.0179 omega-3-arachidonic acid + 0.0678 palmitate + 0.0053 palmitolate + 0.0005 pentadecylic acid + 0.0005 physeteric acid + 0.3553 stearate + 0.0027 stearidonic acid + 0.0005 tricosanoic acid + 0.0005 tridecylic acid + 0.0005 ximenic acid | cytosol | - | - | 16137923
formate dehydrogenase (palmitoyl-CoA) | 2 H+ + 2 NADPH + palmitoyl-CoA -> CoA + hexadecanol + 2 NADP+ | peroxisome | 1.17.1.9 | FAR2 or FAR1 | 15220348
glyceronephosphate O-acyltransferase (1-palmitoyl-dihydroxyacetone-phosphate) | 1-palmitoyl-dihydroxyacetone-phosphate + hexadecanol -> GO3P + H+ + palmitate | peroxisome | 2.3.1.42 | GNPAT | 10215861, 10692424, 10415121
glyceronephosphate O-acyltransferase (DHAP) | DHAP + palmitoyl-CoA -> 1-palmitoyl-dihydroxyacetone-phosphate + CoA | peroxisome | 2.3.1.42 | GNPAT | 10215861, 9536089, 11237722, 8186247
glyceronephosphate O-acyltransferase (GO3P) | GO3P + H+ + NADPH -> 1-hexadecylglycerol-3-phosphate + NADP+ | cytosol | 2.3.1.42 | GNPAT | 2335525
sphingosine N-acyltransferase (sphinganine) | sphinganine + acyl-CoA pool -> CoA + dihydroceramide pool + H+ | cytosol | 2.3.1.24 | CERS4 or CERS5 or CERS2 or CERS3 or CERS6 or CERS1 | 16793762, 16100120, 18165233, 1317856, 9655376
delta 4-desaturase, sphingolipid (dihydroceramide pool) | dihydroceramide pool + H+ + NADPH + O2 -> ceramide pool + 2 H2O + NADP+ | cytosol | 1.14.-.- | DEGS1 or DEGS2 | 11937514, 9188692, 16137923, 9312549, 9677340, 8449895, 10880336, 10722759, 11937514, 8449895, 11937514, 10722759, 11937514, 8449895, 10880336, 10722759, 10880336
ceramide cholinephosphotransferase (CDP-choline) | CDP-choline + ceramide pool <-> CMP + H+ + SM pool | endoplasmic reticulum | 2.7.8.3 | - | 10856719, 13610834
HDL formation | 2 apoA1 + 20 cholesterol + 160 cholesterol-ester pool + 30 H+ + 90 PC-LD pool + 25 PE-LD pool + 30 PS-LD pool + 75 SM pool -> HDL | endoplasmic reticulum | - | - | -
LDL formation | 25 2-lysolecithin pool + apoB100 + 110 CDP-diacylglycerol-LD-PI pool + 680 cholesterol + 1515 cholesterol-ester pool + 220 H+ + 425 PC-LD pool + 30 PE-LD pool + 160 SM pool -> LDL | endoplasmic reticulum | - | - | -
VLDL formation | 165 2-lysolecithin pool + apoB100 + 7 apoE + 500 cholesterol + 1645 cholesterol-ester pool + H+ + 2165 PC-LD pool + 185 PE-LD pool + PI pool + 755 SM pool + 10385 TAG-VLDL pool -> VLDL | endoplasmic reticulum | - | - | -
galactosylceramidase (D-galactosyl-N-acylsphingosine) | D-galactosyl-N-acylsphingosine + H2O -> ceramide pool + glucose | lysosome | 3.2.1.46 | GALC | -
ST8 alpha-N-acetyl-neuraminide alpha-2,8-sialyltransferase (G00098) | monosialylgalactosylgloboside + UDP-N-acetyl-D-galactosamine -> H+ + UDP + V3(NeuAc)2-Gb5Cer | cytosol | 2.4.3.8 | ST8SIA1 | -
beta-galactosidase (GA1) | GA1 + H2O -> GA2 + galactose | cytosol | 3.2.1.23 | LCT and GLB1L and GLB1 and TMPPE | -
beta-N-acetylhexosaminidase (GA2) | GA2 + H2O -> LacCer pool + N-acetylgalactosamine | cytosol | 3.2.1.52 | HEXB or HEXD or HEXA | -
galactose-3-O-sulfotransferase (LacCer pool) | LacCer pool + PAPS <-> lactosylceramide sulfate + PAP | cytosol | 2.8.2.11 | GAL3ST1 | 1330860, 1330860, 1330860, 1330860
3'-Phosphoadenylylsulfate:protein-tyrosine O-sulfotransferase | [protein]-L-tyrosine + PAPS <-> [protein]-tyrosine-O-sulfate + H+ + PAP | cytosol | 2.8.2.20 | TPST2 or TPST1 | -
lactosylceramide alpha-2,3-sialyltransferase (CMP-N-acetylneuraminate) | CMP-N-acetylneuraminate + GA2 -> CMP + GM2 + H+ | cytosol | 2.4.3.9 | ST6GALNAC2 or ST3GAL5 | -
exo-alpha-sialidase (GM2) | GM2 + H2O -> GA2 + N-acetylneuraminate | cytosol | 3.2.1.18 | NEU2 or NEU3 or NEU4 or NEU1 | -
ST8 alpha-N-acetyl-neuraminide alpha-2,8-sialyltransferase (CMP-N-acetylneuraminate) | CMP-N-acetylneuraminate + GM2 -> CMP + GD2 + H+ | cytosol | 2.4.3.8 | ST8SIA1 | -
exo-alpha-sialidase (GM3) | GM3 + H2O -> LacCer pool + N-acetylneuraminate | cytosol | 3.2.1.18 | NEU2 or NEU3 or NEU4 or NEU1 | -
exo-alpha-sialidase (GD1a) | GD1a + H2O -> GM1 + N-acetylneuraminate | cytosol | 3.2.1.18 | NEU2 or NEU3 or NEU4 or NEU1 | -
ST8 alpha-N-acetyl-neuraminide alpha-2,8-sialyltransferase (CMP-N-acetylneuraminate) | CMP-N-acetylneuraminate + GM1 -> CMP + GD1b + H+ | cytosol | 2.4.3.8 | ST8SIA1 | -
galactosylceramidase (psychosine) | H2O + psychosine -> galactose + sphingosine | lysosome | 3.2.1.46 | GALC | 8281145
arachidonate 12-lipoxygenase, 12S type (5(S)-HETE) | 5(S)-HETE + 2 H+ + O2 -> H2O + leukotriene B4 | cytosol | 1.13.11.31 | ALOX12 | 1326548, 7929234
arachidonate 12-lipoxygenase, 12S type (5(S)-HETE) | 5(S)-HETE + 2 H+ + O2 -> H2O + leukotriene B4 | mitochondria | 1.13.11.31 | ALOX12 | 1326548, 7929234
arachidonate 12-lipoxygenase, 12S type (5(S)-HETE) | 5(S)-HETE + 2 H+ + O2 -> H2O + leukotriene B4 | endoplasmic reticulum | 1.13.11.31 | ALOX12 | 1326548, 7929234
arachidonate 5-lipoxygenase (5(S)-HETE) | 5(S)-HETE + 2 H+ + O2 -> 5,15-DiHETE + H2O | cytosol | 1.13.11.34 | ALOX5 | 1326548, 7929234
carbonyl reductase (NADPH) (5(S)-HETE) | 5(S)-HETE + NADP+ <-> 5-oxo-ETE + H+ + NADPH | cytosol | 1.1.1.184 | DHRS4 or CBR1 or CBR3 | 1326548, 7929234
arachidonate 12-lipoxygenase, 12S type (5-oxo-ETE) | 5-oxo-ETE + 2 H+ + O2 -> 5-oxo-12-HETE + H2O | cytosol | 1.13.11.31 | ALOX12 | 7929234, 1326548
carbonyl reductase (NADPH) (5,12-DiHETE) | 5,12-DiHETE + NADP+ <-> 5-oxo-12-HETE + H+ + NADPH | cytosol | 1.1.1.184 | DHRS4 or CBR1 or CBR3 | 7929234, 1326548
5-oxo-(6E)-12-epi-LTB4 to 5-oxo-12-HETE conversion | 5-oxo-(6E)-12-epi-LTB4 <-> 5-oxo-12-HETE | cytosol | - | - | 1326548, 7929234
leukotriene-B4 20-monooxygenase (5,12-DiHETE) | 5,12-DiHETE + H+ + NADPH + O2 -> 5,12,20-TriHETE + H2O + NADP+ | cytosol | 1.14.14.94 | CYP4F11 or CYP4F22 or CYP4F2 or CYP4F8 or CYP4F3 | 9837935, 2377602, 10224163
prostaglandin-endoperoxide synthase (arachidonate) | arachidonate + H+ + NADPH + O2 -> 15(R)-HETE + H2O + NADP+ | peroxisome | 1.14.99.1 | PTGS2 or PTGS1 | -
arachidonate 5-lipoxygenase (15(R)-HETE) | 15(R)-HETE + O2 -> (5S,6S)-epoxy-(15R)-hydroxy-ETE + H2O | peroxisome | 1.13.11.34 | ALOX5 | 11323741, 11323741, 9870464
microsomal epoxide hydrolase ((5S,6S)-epoxy-(15R)-hydroxy-ETE) | (5S,6S)-epoxy-(15R)-hydroxy-ETE + H2O <-> 15-epi-lipoxin A4 | peroxisome | 3.3.2.9, 3.3.2.10 | EPHX2 or EPHX1 | 11323741, 9870464, 11323741
microsomal epoxide hydrolase ((5S,6S)-epoxy-(15R)-hydroxy-ETE) | (5S,6S)-epoxy-(15R)-hydroxy-ETE + H2O <-> 15-epi-lipoxin B4 | peroxisome | 3.3.2.9, 3.3.2.10 | EPHX2 or EPHX1 | 11323741, 11323741, 9870464
arachidonate 5-lipoxygenase (14,15-DiHETE) | 14,15-DiHETE + 2 H+ + O2 -> H2O + lipoxin B4 | cytosol | 1.13.11.34 | ALOX5 | 9870464, 11323741
arachidonate 5-lipoxygenase (14,15-DiHETE) | 14,15-DiHETE + 2 H+ + O2 -> H2O + lipoxin B4 | nucleus | 1.13.11.34 | ALOX5 | 9870464, 11323741
arachidonate 5-lipoxygenase (15(S)-HPETE) | 15(S)-HPETE + O2 -> 5,6-epoxytetraene + H2O2 | cytosol | 1.13.11.34 | ALOX5 | 9870464, 11323741
arachidonate 12-lipoxygenase (5,6-epoxytetraene) | 5,6-epoxytetraene + H2O + NADP+ <-> H+ + leukotriene A4 + NADPH + O2 | cytosol | 1.13.11.31, 1.13.11.34 | ALOX5 or ALOX12 | 10224163, 9870464, 11323741
leukotriene A4 hydrolysis | H2O + leukotriene A4 -> 12-epi-LTB4 | cytosol | - | - | -
arachidonate 5-lipoxygenase (15(S)-HPETE) | 15(S)-HPETE + O2 -> 5,6-epoxytetraene + H2O2 | nucleus | 1.13.11.34 | ALOX5 | 9870464, 11323741
arachidonate 5-lipoxygenase (15(S)-HPETE) | 15(S)-HPETE + O2 -> 5,6-epoxytetraene + H2O2 | endoplasmic reticulum | 1.13.11.34 | ALOX5 | 9870464, 11323741
arachidonate 5-lipoxygenase (15(S)-HPETE) | 15(S)-HPETE + FAD -> 5,6-epoxytetraene + FADH2 | peroxisome | 1.13.11.34 | ALOX5 | 9870464, 11323741
12(S)-HETE oxidation | 12(S)-HETE + NADP+ -> 12-oxoETE + H+ + NADPH | cytosol | - | - | -
microsomal epoxide hydrolase (hepoxilin A3) | H2O + hepoxilin A3 <-> trioxilin A3 | cytosol | 3.3.2.9, 3.3.2.10 | EPHX2 or EPHX1 | 3942774
microsomal epoxide hydrolase (hepoxilin A3) | H2O + hepoxilin A3 <-> trioxilin A3 | endoplasmic reticulum | 3.3.2.9, 3.3.2.10 | EPHX2 or EPHX1 | 3942774
microsomal epoxide hydrolase (hepoxilin A3) | H2O + hepoxilin A3 <-> trioxilin A3 | peroxisome | 3.3.2.9, 3.3.2.10 | EPHX2 or EPHX1 | 3942774
leukotriene-B4 20-monooxygenase (hepoxilin A3) | H+ + hepoxilin A3 + NADPH + O2 -> 20-OH-hepoxilin A3 + H2O + NADP+ | cytosol | 1.14.14.94 | CYP4F11 or CYP4F22 or CYP4F2 or CYP4F8 or CYP4F3 | 9837935, 2377602, 10224163
leukotriene-B4 20-monooxygenase (hepoxilin A3) | H+ + hepoxilin A3 + NADPH + O2 -> 20-OH-hepoxilin A3 + H2O + NADP+ | endoplasmic reticulum | 1.14.14.94 | CYP4F11 or CYP4F22 or CYP4F2 or CYP4F8 or CYP4F3 | 9837935, 2377602, 10224163
3-hydroxyacyl-CoA dehydrogenase (14,15-EET) | 14,15-EET + ATP + CoA + 2 H2O + NAD+ + O2 -> 12,13-epoxy-(6Z,9Z)-octadecadienoic acid + acetyl-CoA + AMP + H2O2 + NADH + PPi | cytosol | 1.1.1.35, 1.3.3.6, 2.3.1.176, 2.3.1.16, 3.1.2.2, 4.2.1.17, 5.1.99.4, 6.2.1.- | (HADHA and HADHB) or (ACAA1 and HADHA) or ECHS1 or (ACAT1 and HADH) or HSD17B10 or ACOX3 or ACOT7 or ACOT8 or ACOT2 or SLC27A1 or HSD17B4 or BAAT or SLC27A2 or SLC27A3 or AASDH or ACOX1 or ACSF2 or SLC27A4 or ACAA2 or ACSF3 or ACOT4 or ACOT1 or AMACR | -
3-hydroxyacyl-CoA dehydrogenase (12,13-epoxy-(6Z,9Z)-octadecadienoic acid) | 12,13-epoxy-(6Z,9Z)-octadecadienoic acid + ATP + CoA + 2 H2O + NAD+ + O2 -> 10,11-epoxy-(4Z,7Z)-hexadecadienoic acid + acetyl-CoA + AMP + 2 H+ + H2O2 + NADH + PPi | cytosol | 1.1.1.35, 1.3.3.6, 2.3.1.176, 2.3.1.16, 3.1.2.2, 4.2.1.17, 5.1.99.4, 6.2.1.- | (HADHA and HADHB) or (ACAA1 and HADHA) or ECHS1 or (ACAT1 and HADH) or HSD17B10 or ACOX3 or ACOT7 or ACOT8 or ACOT2 or SLC27A1 or HSD17B4 or BAAT or SLC27A2 or SLC27A3 or AASDH or ACOX1 or ACSF2 or SLC27A4 or ACAA2 or ACSF3 or ACOT4 or ACOT1 or AMACR | -
3-hydroxyacyl-CoA dehydrogenase (10,11-epoxy-(4Z,7Z)-hexadecadienoic acid) | 10,11-epoxy-(4Z,7Z)-hexadecadienoic acid + ATP + CoA + H+ + 2 H2O + NAD+ + O2 -> 8,9-epoxy-(5Z)-tetradecenoic acid + acetyl-CoA + AMP + H2O2 + NADH + PPi | cytosol | 1.1.1.35, 1.3.3.6, 2.3.1.176, 2.3.1.16, 3.1.2.2, 4.2.1.17, 5.1.99.4, 6.2.1.- | (HADHA and HADHB) or (ACAA1 and HADHA) or ECHS1 or (ACAT1 and HADH) or HSD17B10 or ACOX3 or ACOT7 or ACOT8 or ACOT2 or SLC27A1 or HSD17B4 or BAAT or SLC27A2 or SLC27A3 or AASDH or ACOX1 or ACSF2 or SLC27A4 or ACAA2 or ACSF3 or ACOT4 or ACOT1 or AMACR | -
leukotriene-B4 20-monooxygenase (12(S)-HETE) | 12(S)-HETE + H+ + NADPH + O2 -> 12,20-diHETE + H2O + NADP+ | cytosol | 1.14.14.94 | CYP4F11 or CYP4F22 or CYP4F2 or CYP4F8 or CYP4F3 | 3040745
leukotriene-B4 20-monooxygenase (12(S)-HETE) | 12(S)-HETE + H+ + NADPH + O2 -> 12,20-diHETE + H2O + NADP+ | endoplasmic reticulum | 1.14.14.94 | CYP4F11 or CYP4F22 or CYP4F2 or CYP4F8 or CYP4F3 | 3040745
arachidonate 12-lipoxygenase, 12S type (12(S)-HETE) | 12(S)-HETE + 2 H+ + O2 -> 11,12-dihydroxy-(5E,7E,9E,14Z)-eicosatetraenoate + H2O | cytosol | 1.13.11.31 | ALOX12 | -
12(S)-HETE reduction | 12(S)-HETE + H+ + NADH <-> 12-hetre + NAD+ | cytosol | 1.3.1.- | PTGR1 or HSD17B12 or TECRL | -
gamma-glutamyltransferase (leukotriene C4) | H+ + leukotriene C4 -> 5-L-gamma-glutamyl + LTD4 | extracellular | 2.3.2.2 | GGT5 or GGT1 or GGTLC2 or GGT7 or GGTLC1 or GGT6 | 6122208
N-acetyl-LTE4 to leukotriene E4 conversion | CoA + H+ + N-acetyl-LTE4 <-> acetyl-CoA + leukotriene E4 | nucleus | 2.3.1.- | (GOLGA7 and ZDHHC9) or ZDHHC6 or LPCAT2 or NAT14 or SH3GLB1 or ZDHHC8 or NAA10 or PORCN or ZDHHC15 or PLA2G15 or ZDHHC2 or NAA60 or PLAAT2 or ESCO1 or MBOAT2 or NAT8 or LPCAT1 or ZDHHC7 or ZDHHC1 or ZDHHC3 or ZDHHC19 or NAT16 or MBOAT1 or ZDHHC24 or ZDHHC14 or ZDHHC21 or ZDHHC13 or ZDHHC22 or SATL1 or ZDHHC17 or ZDHHC11 or ZDHHC11B or NAA80 | 9870464, 9755286, 10833489, 9526099